One subsystem of AGORA2 Staphylococcus epidermidis 14 1 R1 SE, a genome-scale metabolic model of Staphylococcus epidermidis 14 1 R1 SE, version 2.01: 7 reactions and 5 genes.

reaction | equation | compartment | EC | gene rule | PMID
5-aminosalicylic acid acetylation | 5-Aminosalicylic Acid (Mesalamine) [extracellular space] + Acetyl-CoA [cytosol] => N-Acetyl-5-Aminosalicylic Acid [extracellular space] + CoA [cytosol] | several | - | 1000590.6.959_49.peg | -
Glycerone Phosphate Phosphohydrolase (Fostamatinib) | O2 [extracellular space] + R788 (Fostamatinib) [extracellular space] => CO2 [extracellular space] + H+ [cytosol] + phosphate [cytosol] + R406 [extracellular space] | several | - | 1000590.6.19.peg | -
Chloramphenicol Microbiota nitroreduction | Chloramphenicol + H+ + NADPH <=> H2O + NADP+ + Nitrosochloramphenicol | cytosol | - | 1000590.6.436.peg or 1000590.6.827.peg | -
Clonazepam Microbiota nitroreduction | Clonazepam + 3 H+ + 3 NADPH <=> 7-Aminoclonazepam + 2 H2O + 3 NADP+ | cytosol | - | 1000590.6.436.peg or 1000590.6.827.peg | -
Cytidine Deaminase (Gemcitabine) | Gemcitabine + H2O + H+ => 2,2-Difluorodeoxyuridine + Ammonium | cytosol | - | 1000590.6.1053.peg | -
5-aminosalicylic acid acetylation | Acetyl-CoA [cytosol] + Isoniazid [extracellular space] <=> N-Acetylisoniazid [extracellular space] + CoA [cytosol] | several | - | 1000590.6.959_49.peg | -
Nitrazepam Microbiota nitroreduction | 3 H+ + 3 NADPH + Nitrazepam, Benzalin, Neozepam <=> 7-Amino Nitrozepam + 2 H2O + 3 NADP+ | cytosol | - | 1000590.6.436.peg or 1000590.6.827.peg | -

Genes: 1000590.6.959_49.peg, 1000590.6.19.peg, 1000590.6.436.peg, 1000590.6.827.peg, 1000590.6.1053.peg

Subsystem: Drug metabolism